Organism: Homo sapiens
Category: Metabolic

Summary:
A triglyceride (TG, triacylglycerol, TAG, or triacylglyceride) is an ester derived from glycerol and three fatty acids. Triglycerides are the main constituents of body fat in humans and other animals, as well as vegetable fat. They are also present in the blood to enable the bidirectional transference of adipose fat and blood glucose from the liver, and are a major component of human skin oils. (Wikipedia) De novo biosynthesis of triglycerides is also known as the phosphatidic acid pathway, and it is mainly associated with the liver and adipose tissue. All membrane-localized enzymes are coloured dark green in the image. First, dihydroxyacetone phosphate (or glycerone phosphate) from glycolysis is used by the cytosolic enzyme glycerol-3-phosphate dehydrogenase [NAD(+)] to synthesize sn-glycerol 3-phosphate. Second, the mitochondrial outer membrane enzyme glycerol-3-phosphate acyltransferase esterifies an acyl-group to the sn-1 position of sn-glycerol 3-phosphate to form 1-acyl-sn-glycerol 3-phosphate (lysophosphatidic acid or LPA). The next three steps are localized to the endoplasmic reticulum membrane. The enzyme 1-acyl-sn-glycerol-3-phosphate acyltransferase converts LPA into phosphatidic acid (1,2-diacyl-sn-glycerol 3-phosphate) by esterifying an acyl-group to the sn-2 position of the glycerol backbone. Next, magnesium-dependent phosphatidate phosphatase catalyzes the conversion of phosphatidic acid into diacylglycerol. Last, the enzyme diacylglycerol O-acyltransferase synthesizes triacylglycerol from diacylglycerol and a fatty acyl-CoA.

Steps:
1. NADH + Dihydroxyacetone phosphate + Hydrogen Ion => NAD + Glycerol 3-phosphate; catalysed by Glycerol-3-phosphate dehydrogenase [NAD(+)], cytoplasmic (GPD1)
2. Anteisopentacosanoyl-CoA + Glycerol 3-phosphate => Coenzyme A + LPA(a-25:0/0:0); catalysed by Glycerol-3-phosphate acyltransferase 1, mitochondrial (GPAM)
3. LPA(a-25:0/0:0) + Lauroyl-CoA => Coenzyme A + PA(a-25:0/12:0); catalysed by 1-acyl-sn-glycerol-3-phosphate acyltransferase alpha (AGPAT1)
4. Water + PA(a-25:0/12:0) => Phosphate + DG(a-25:0/12:0/0:0); catalysed by Phosphatidate phosphatase LPIN1 (LPIN1)
5. Isohexadecanoyl-CoA + DG(a-25:0/12:0/0:0) => Coenzyme A + TG(a-25:0/12:0/i-16:0); catalysed by Diacylglycerol O-acyltransferase 1 (DGAT1)

Linked pathways:
Glycolysis via Dihydroxyacetone phosphate

Proteins:
Glycerol-3-phosphate acyltransferase 1, mitochondrial (GPAM, Q9HCL2); Glycerol-3-phosphate dehydrogenase [NAD(+)], cytoplasmic (GPD1, P21695); 1-acyl-sn-glycerol-3-phosphate acyltransferase alpha (AGPAT1, Q99943); Diacylglycerol O-acyltransferase 1 (DGAT1, O75907); Phosphatidate phosphatase LPIN1 (LPIN1, Q14693)

Metabolites:
Anteisopentacosanoyl-CoA; Coenzyme A; DG(a-25:0/12:0/0:0); Dihydroxyacetone phosphate; Glycerol 3-phosphate; Hydrogen Ion; Isohexadecanoyl-CoA; LPA(a-25:0/0:0); Lauroyl-CoA; NAD; NADH; PA(a-25:0/12:0); Phosphate; TG(a-25:0/12:0/i-16:0); Water

References:
PMID 18238778, PMID 21873652, PMID 16214399, PMID 8944226, PMID 24549054, PMID 7772607, PMID 14702039, PMID 17974005

Pathway: De Novo Triacylglycerol Biosynthesis TG(a-25:0/12:0/i-16:0) (SMP0038785, PW039689)